2-Acyl-sn-glycero-3-phosphoglycerol (N-C18:1) metabolism (SMP0678106)

Organism: Helicobacter pylori (strain ATCC 700392 / 26695)
Category: Metabolite Pathway / Metabolic
Propagated by homology from SMP0653543

Summary:
The metabolism of 1-Acyl-sn-glycero-3-phosphoethanolamine compounds represents a tightly coordinated sequence of biosynthetic and degradative processes that connect lipid metabolism with central carbon pathways such as glycolysis. The pathway typically begins with the formation of glycerol 3-phosphate, generated through the NADPH-dependent reduction of dihydroxyacetone phosphate (DHAP) by glycerol-3-phosphate dehydrogenase, linking the lipid pathway to glycolytic intermediates. This glycerol 3-phosphate then serves as a foundational scaffold for phospholipid biosynthesis. In the first acylation step, glycerol-3-phosphate acyltransferase transfers an acyl group from a corresponding acyl-CoA (such as lauroyl-, myristoyl-, or palmitoyl-CoA) to the sn-1 position, producing a lysophosphatidic acid (LysoPA) species. A second acyl chain, typically unsaturated, is added at the sn-2 position by 1-acylglycerol-3-phosphate O-acyltransferase, forming a fully acylated phosphatidic acid (PA). This PA is then activated by CDP-diglyceride synthetase using cytidine triphosphate (CTP) to yield CDP-diacylglycerol (CDP-DG), a key intermediate in the biosynthesis of phospholipids. Through the action of phosphatidylserine synthase, L-serine is incorporated to form phosphatidylserine (PS), which is subsequently decarboxylated by phosphatidylserine decarboxylase to produce phosphatidylethanolamine (PE). This PE can then undergo N-acylation of its ethanolamine headgroup, catalyzed by phospholipase A1, which transfers an additional acyl group (often saturated) from an acyl-CoA to form 1-Acyl-sn-glycero-3-phosphoethanolamine (N-acyl-PE). At this point, the N-acyl-PE molecule may function as a membrane-associated signaling or structural lipid. However, it can also be routed back into central metabolism. Glycerophosphoryl diester phosphodiesterase hydrolyzes the compound to yield 1-acyl-sn-glycerol 3-phosphate, ethanolamine, and a proton. The liberated ethanolamine is further catabolized by ethanolamine ammonia-lyase, which converts it into acetaldehyde and ammonia. Acetaldehyde is then oxidized by acetaldehyde dehydrogenase in the presence of NAD⁺ and Coenzyme A to form acetyl-CoA, a core metabolic intermediate that feeds directly into the TCA cycle or glycolysis via the acetyl-CoA.